# Cardiolipin Biosynthesis CL(12:0/12:0/18:1(9Z)/22:0) (SMP0005241, PW006039)

Organism: Saccharomyces cerevisiae
Category: Metabolic

## Description
The biosynthesis of cardiolipin (CL) begins in the endoplasmic reticulum. Glycerone phosphate interacts with an NADPH resulting in the release of NADP and glycerol 3-phosphate. Glycerol 3-phosphate reacts with glycerol-3-phosphate O-acyltransferase resulting in the release of 1-acyl-sn-glycerol 3-phosphate (lysophosphatidic acid or LysoPA). The resulting compound reacts with an acyl-CoA via lysophosphatidate acyltransferase, resulting in the release of a phosphatidic acid (PA or 1,2-diacyl-sn-glycerol 3-phosphate). Phosphatidic acid is transported to the mitochondrial outer membrane. Once in, it gets transported into the mitochondrial inner membrane. The phosphatidic acid reacts with cytidine triphosphate through a phosphatidate cytidyltransferase resulting in the release of a CDP-diacylglycerol (CDP-DG). The resulting compound reacts with a glycerol 3-phosphate through a CDP-diacylglycerol-glycerol-3-phosphate 3-phosphatidyltransferase resulting in the release of cytidine monophosphate and phosphatidylglycerophosphate (PGP). PGP reacts with phosphatidylglycerophosphatase GEP4 resulting in the release of phosphatidylglycerol (PG). PG reacts with a CDP-DG through a cardiolipin synthase resulting in the release of CL and cytidine monophosphate. Cardiolipin remodelling begins with the removal of an acyl chain to form 1-monolysocardiolipin (1-MLCL) via the lipase Cld1p. This is followed by the enzyme Taz1p transferring an acyl chain from a phospholipid (e.g. phosphatidylcholine) to reform cardiolipin.

## Steps
1. Hydrogen Ion + Glycerone phosphate + NADPH => NADP + Glycerol 3-phosphate
2. (2E)-Hexadecenoyl-CoA + Glycerol 3-phosphate => Coenzyme A + 1-palmitoylglycerol 3-phosphate; catalysed by Glycerol-3-phosphate O-acyltransferase (GPT2, SCT1)
3. Palmityl-CoA + 1-palmitoylglycerol 3-phosphate => Coenzyme A + PA(12:0/12:0); catalysed by oleoyl-CoA: lysophosphatidate acyltransferase (LOA1, ALE1, TGL4, SLC1, TGL5)
4. Transport: PA(12:0/12:0) [Endoplasmic Reticulum] => PA(12:0/12:0) [Mitochondrial Outer Membrane]; transporter: ERMES COMPLEX (MMM1, MDM12, MDM10, MDM34)
5. Transport: PA(12:0/12:0) [Mitochondrial Outer Membrane] => PA(12:0/12:0) [Inner Membrane]; transporter: Ups1/Mdm35p heterodimer (UPS1, MDM35)
6. Cytidine triphosphate + Hydrogen Ion + PA(12:0/12:0) => CDP-DG(12:0/12:0) + Pyrophosphate; catalysed by Phosphatidate cytidylyltransferase (CDS1, TAM41); EC 2.7.7.41
7. CDP-DG(12:0/12:0) + Glycerol 3-phosphate => Cytidine monophosphate + PGP(12:0/12:0) + Hydrogen Ion; catalysed by CDP-diacylglycerol--glycerol-3-phosphate 3-phosphatidyltransferase (PGS1); EC 2.7.8.5
8. Water + PGP(12:0/12:0) => PG(12:0/12:0) + Phosphate; catalysed by Phosphatidylglycerophosphatase GEP4, mitochondrial (GEP4); EC 3.1.3.27
9. PG(12:0/12:0) + CDP-DG(18:1(9Z)/22:0) => Cytidine monophosphate + Hydrogen Ion + CL(12:0/12:0/18:1(9Z)/22:0); catalysed by Cardiolipin synthase (CMP-forming) (CRD1); EC 2.7.8.41
10. CL(12:0/12:0/18:1(9Z)/22:0) => CL(12:0/12:0/18:1(9Z)/22:0) (the change is not specified)
11. CL(12:0/12:0/18:1(9Z)/22:0) => 1-MLCL(0:0/12:0/12:0/18:1(9Z)); catalysed by lipase Cldp1 (CENPK1137D_3078)
12. 1-MLCL(0:0/12:0/12:0/18:1(9Z)) => 2-MLCL(12:0/12:0/18:1(9Z)/0:0)
13. 2-MLCL(12:0/12:0/18:1(9Z)/0:0) => 2-MLCL(12:0/12:0/18:1(9Z)/0:0) (the change is not specified)
14. 2-MLCL(12:0/12:0/18:1(9Z)/0:0) => CL(12:0/12:0/18:1(9Z)/22:0); catalysed by transacylase Taz1p (CENPK1137D_1833)

## Proteins
Glycerol-3-phosphate O-acyltransferase 2 (GPT2, P36148); Glycerol-3-phosphate O-acyltransferase 1 (SCT1, P32784); acyl-CoA:lyso-phospholipid acyltransferase (ALE1, Q08548); Probable 1-acyl-sn-glycerol-3-phosphate acyltransferase (SLC1, P33333); Lipase 4 (TGL4, P36165); Lysophosphatidic acid:oleoyl-CoA acyltransferase 1 (LOA1, Q06508); Lipase 5 (TGL5, Q12043); CDP-diacylglycerol--glycerol-3-phosphate 3-phosphatidyltransferase (PGS1, P25578); Phosphatidate cytidylyltransferase, mitochondrial (TAM41, P53230); Phosphatidylglycerophosphatase GEP4, mitochondrial (GEP4, P38812); Protein UPS1, mitochondrial (UPS1, Q05776); Mitochondrial distribution and morphology protein 34 (MDM34, P53083); Phosphatidate cytidylyltransferase (CDS1, P38221); Mitochondrial distribution and morphology protein 35 (MDM35, O60200); Maintenance of mitochondrial morphology protein 1 (MMM1, P41800); Mitochondrial distribution and morphology protein 10 (MDM10, P18409); Mitochondrial distribution and morphology protein 12 (MDM12, Q92328); Cardiolipin synthase (CMP-forming) (CRD1, Q07560); lipase Cldp1 (CENPK1137D_3078, N1P9W4); transacylase Taz1p (CENPK1137D_1833, N1NWI7)

## Metabolites
(2E)-Hexadecenoyl-CoA; 1-MLCL(0:0/12:0/12:0/18:1(9Z)); 1-palmitoylglycerol 3-phosphate; 2-MLCL(12:0/12:0/18:1(9Z)/0:0); CDP-DG(12:0/12:0); CDP-DG(18:1(9Z)/22:0); CL(12:0/12:0/18:1(9Z)/22:0); Coenzyme A; Cytidine monophosphate; Cytidine triphosphate; Glycerol 3-phosphate; Glycerone phosphate; Hydrogen Ion; NADP; NADPH; PA(12:0/12:0); PG(12:0/12:0); PGP(12:0/12:0); Palmityl-CoA; Phosphate; Pyrophosphate; Water